R_gnavus (DriesClose/Validation-PaRMMoSaHN): L-ascorbate degradation I (bacterial, anaerobic)
Organism: an organism or community that the file does not name
3 reactions and 2 genes.

1. L-ribulose-5-phosphate 3-epimerase (rxn02321_c0), EC 5.1.3.22
   L-ribulose-5-phosphate <=> L-Xylulose 5-phosphate  (cytosol)
   Genes: BPNJPA_00345

2. L-ribulose-5-phosphate 4-epimerase (rxn04082_c0), EC 5.1.3.4
   L-ribulose-5-phosphate <=> D-Xylulose5-phosphate  (cytosol)
   Genes: BPNJPA_00335

3. 3-dehydro-L-gulonate-6-phosphate carboxy-lyase (rxn04928_c0), EC 4.1.1.85
   H+ + 3-keto-L-gulonate-6-phosphate => CO2 + L-Xylulose 5-phosphate  (cytosol)